One subsystem of 38323.36 (emmamglass/Bacterial_Pathogens_GENRE_Database), a genome-scale metabolic model of Bartonella henselae: 4 reactions and 6 genes.
The model file names no subsystems; reactions are grouped by the subsystem or pathway that their identifiers have in BiGG, VMH, KEGG or MetaCyc, so a group may be only a fragment of its pathway.
Gene identifiers with a prefix, such as dex:HWD60_13890, appear to be sequence matches in KEGG and can belong to other species.

1. 3-Hydroxypropionyl-CoA hydro-lyase, EC 4.2.1.116, 4.2.1.17
   3-Hydroxypropanoyl-CoA <=> Acrylyl-CoA + H2O  (cytosol)
   Genes: dex:HWD60_13890 or bals:HWV54_00545 or bhn:PRJBM_00838

2. Propanoyl-Coa:(Acceptor) 2,3-Oxidoreductase, EC 1.3.99.3
   Acrylyl-CoA + FADH2 => Propionyl-CoA + FAD  (cytosol)
   Genes: bbm:BN115_3736

3. 3-aminopropanal:NAD+ oxidoreductase, EC 1.2.1.-, 1.2.1.19, 1.2.1.3
   3-Aminopropanal + H2O + NAD <=> beta-Alanine + NADH + 2 H+  (cytosol)
   Genes: bhn:PRJBM_00388

4. Pantoate:Beta-Alanine Ligase (Amp-Forming), EC 6.3.2.1
   Pantoate + ATP + beta-Alanine => PAN + PPi + AMP + 2 H+  (cytosol)
   Genes: bhn:PRJBM_00521

Subsystem: beta-Alanine metabolism